EMBL GEMs Prevotella nigrescens ATCC 33563: Folate Metabolism
Organism: Prevotella nigrescens ATCC 33563
14 reactions and 12 genes.
The model file names no subsystems; reactions are grouped by the subsystem or pathway that their identifiers have in BiGG, VMH, KEGG or MetaCyc, so a group may be only a fragment of its pathway.

- 7,8-Dihydrofolate + NADP+ ⇌ NADPH + Folate in the cytosol. Dihydrofolate reductase, encoded by WP_004366090.1.
- 2 H+ + 5forthf c → 5,10-Methenyltetrahydrofolate + Ammonium in the cytosol. Formimidoyltransferase cyclodeaminase reversible (EC 4.3.1.4), no gene assigned.
- H2O + 5,10-Methenyltetrahydrofolate ⇌ 10-Formyltetrahydrofolate + H+ in the cytosol. Methenyltetrahydrofolate cyclohydrolase (EC 3.5.4.9), encoded by folD [WP_004364444_1] or J5A59_RS06305 [WP_004365444_1].
- 5,10-Methylenetetrahydrofolate + NADP+ ⇌ 5,10-Methenyltetrahydrofolate + NADPH in the cytosol. Methylenetetrahydrofolate dehydrogenase (NADP) (EC 1.5.1.5), encoded by folD [WP_004364444_1].
- H2O + 5,10-Methenyltetrahydrofolate → 5-Formyltetrahydrofolate + H+ in the cytosol. Tetrahydrofolate aminomethyltransferase (EC 2.1.2.10), encoded by glyA [WP_004363501_1].
- 5-Formyltetrahydrofolate + H+ → H2O + 5,10-Methenyltetrahydrofolate in the cytosol. Aminomethyltransferase (EC 2.1.2.10), encoded by WP_004366345.1.
- 5-Formyltetrahydrofolate + ATP → ADP + 5,10-Methenyltetrahydrofolate + Phosphate in the cytosol. 5 formethyltetrahydrofolate cyclo ligase (EC 6.3.3.2), encoded by WP_004366345.1.
- 5-Formyltetrahydrofolate + L-Glutamate + H+ → 5,6,7,8-Tetrahydrofolate + N-Formyl-L-glutamate in the cytosol. 5-Formyltetrahydrofolate (EC 2.1.2.5), encoded by WP_004366115.1.
- ATP + Formate + 5,6,7,8-Tetrahydrofolate → 10-Formyltetrahydrofolate + ADP + Phosphate in the cytosol. Formate-tetrahydrofolate ligase (EC 6.3.4.3), encoded by folD [WP_004364444_1] or J5A59_RS06305 [WP_004365444_1].
- L-Glutamate + 5forthf c ⇌ H+ + 5,6,7,8-Tetrahydrofolate + N-Formimidoyl-L-glutamate in the cytosol. Formimidoyltransferase cyclodeaminase (EC 4.3.1.4), encoded by WP_004366115.1.
- Glycine + NAD+ + 5,6,7,8-Tetrahydrofolate → CO2 + 5,10-Methylenetetrahydrofolate + NADH + Ammonium in the cytosol. Glycine Cleavage System (EC 2.1.2.10), encoded by WP_004363515.1 and WP_004366010.1 and WP_004366011.1 and WP_004366012.1 and WP_004366013.1.
- Glycolaldehyde + H2O + NAD+ → Glycolate + 2 H+ + NADH in the cytosol. Glycolaldehyde dehydrogenase (EC 1.2.1.21), no gene assigned.
- ATP + 2 Amino 4 hydroxy 6 hydroxymethyl 7 8 dihydropteridine → AMP + H+ + 2 Amino 4 hydroxy 6 hydroxymethyl 7 8 dihydropteridine diphosphate in the cytosol. 2-amino-4-hydroxy-6-hydroxymethyldihydropteridine diphosphokinase, encoded by folK [WP_023926213_1].
- 4-Aminobenzoate + 2 Amino 4 hydroxy 6 hydroxymethyl 7 8 dihydropteridine diphosphate → Dihydropteroate + Diphosphate in the cytosol. Dihydropteroate synthase (EC 2.5.1.15), no gene assigned.